TCA Cycle (SMP0516405)

Organism: Bacteroides eggerthii DSM 20697
Category: Metabolite Pathway / Metabolic
Propagated by homology from SMP0000802

Summary
The citric acid cycle (also named tricarboxylic acid (TCA) cycle or the Krebs cycle), is a collection of 9 enzyme-catalyzed chemical reactions that occur in all living cells undergoing aerobic respiration. The citric acid cycle itself was officially identified in 1937 by Hans Adolf Krebs, who received the Nobel Prize for this discovery in 1953. In eukaryotes, the citric acid cycle occurs in the mitochondria. In prokaryotes, the TCA cycle occurs in the cytoplasm. The TCA cycle starts with acetyl-CoA, which is the “fuel†for the entire cycle. This important molecule comes from the breakdown of glycogen (a stored form of glucose), fats, and many amino acids. At beginning, acetyl-CoA first transfers its 2-carbon acetyl group to the 4-carbon acceptor compound called oxaloacetate to form the 6-carbon compound (citrate) for which the cycle is named. The resulting citrate will have numbers of chemical transformations, whereby it loses one carboxyl group (leading to the 5-carbon compound called alpha-ketoglutarate) and then a second carboxyl group (leading to the 4-carbon compound called succinate). Succinate molecule is further oxidized to fumarate, then malate and finally oxaloacetate. The regeneration of the 4-carbon oxaloacetate, allows the TCA cycle to continue. Oxidation step generates energy that is transferring energy-rich electrons for NAD+ to form NADH in TCA cycle. Each acetyl group will generate 3 NADH in TCA cycle.